Cardiolipin Biosynthesis CL(10:0/11:0/16:0/i-18:0) (SMP0176033, PW177725)

Organism: Homo sapiens
Category: Metabolic

Description:
Cardiolipin (CL) is an important component of the inner mitochondrial membrane where it constitutes about 20% of the total lipid composition. It is essential for the optimal function of numerous enzymes that are involved in mitochondrial energy metabolism (Wikipedia). Cardiolipin biosynthesis occurs mainly in the mitochondria, but there also exists an alternative synthesis route for CDP-diacylglycerol that takes place in the endoplasmic reticulum. This second route may supplement this pathway. All membrane-localized enzymes are coloured dark green in the image. First, dihydroxyacetone phosphate (or glycerone phosphate) from glycolysis is used by the cytosolic enzyme glycerol-3-phosphate dehydrogenase [NAD(+)] to synthesize sn-glycerol 3-phosphate. Second, the mitochondrial outer membrane enzyme glycerol-3-phosphate acyltransferase esterifies an acyl-group to the sn-1 position of sn-glycerol 3-phosphate to form 1-acyl-sn-glycerol 3-phosphate (lysophosphatidic acid or LPA). Third, the enzyme 1-acyl-sn-glycerol-3-phosphate acyltransferase converts LPA into phosphatidic acid (PA or 1,2-diacyl-sn-glycerol 3-phosphate) by esterifying an acyl-group to the sn-2 position of the glycerol backbone. PA is then transferred to the inner mitochondrial membrane to continue cardiolipin synthesis. Fourth, magnesium-dependent phosphatidate cytidylyltransferase catalyzes the conversion of PA into CDP-diacylglycerol. Fifth, CDP-diacylglycerol--glycerol-3-phosphate 3-phosphatidyltransferase synthesizes phosphatidylglycerophosphate (PGP). Sixth, phosphatidylglycerophosphatase and protein-tyrosine phosphatase dephosphorylates PGP to form phosphatidylglycerol (PG). Last, cardiolipin synthase catalyzes the synthesis of cardiolipin by transferring a phosphatidyl group from a second CDP-diacylglycerol to PG. It requires a divalent metal cation cofactor.

Proteins:
Glycerol-3-phosphate dehydrogenase [NAD(+)], cytoplasmic (GPD1, P21695); 1-Acyl-sn-glycerol-3-phosphate acyltransferase epsilon (AGPAT5, Q9NUQ2); Phosphatidate cytidylyltransferase 2 (CDS2, O95674); CDP-diacylglycerol--glycerol-3-phosphate 3-phosphatidyltransferase, mitochondrial (PGS1, Q32NB8); Phosphatidylglycerophosphatase and protein-tyrosine phosphatase 1 (PTPMT1, Q8WUK0); Cardiolipin synthase (CRLS1, Q9UJA2); Glycerol-3-phosphate acyltransferase

Genes in the diagram:
GPAM

Metabolites:
Coenzyme A; Cytidine monophosphate; Cytidine triphosphate; Decanoyl-CoA; Dihydroxyacetone phosphate; Glycerol 3-phosphate; Hydrogen Ion; LysoPA(10:0/0:0); NAD; NADH; PG(16:0/16:0); Phosphate; Pyrophosphate; Undecanoyl-CoA; Water

Reactions among these elements:
1. Dihydroxyacetone phosphate + NADH => Glycerol 3-phosphate + NAD; enzyme: Glycerol-3-phosphate dehydrogenase [NAD(+)], cytoplasmic (GPD1)
2. Decanoyl-CoA + Glycerol 3-phosphate => Coenzyme A + LysoPA(10:0/0:0); enzyme: Glycerol-3-phosphate acyltransferase (GPAM), glycerol-3-phosphate acyltransferase

References:
PMID 16678169, PMID 21173190, PMID 22409430, PMID 18238778, PMID 24549054, PMID 7772607, PMID 14702039, PMID 17974005